Pathway: Nucleotide metabolism - Chlamydia psittaci GR9
KEGG pathway cpsg01232
Organism: Chlamydia psittaci GR9 (Prokaryotes > Bacteria > Chlamydiota > Chlamydia)
The steps and any description are KEGG's general ones. This genome's genes are matched to them by orthology.
Class: Pathway map

[Deoxyribonucleotide biosynthesis, ADP/GDP/CDP/UDP => dATP/dGTP/dCTP/dUTP (module M00053, complete in this genome)]
1. ADP => dADP. dADP + Thioredoxin disulfide + H2O <=> Thioredoxin + ADP (R02017, EC 1.17.4.1). Catalysed by ribonucleoside-diphosphate reductase alpha chain: B598_0827; ribonucleoside-diphosphate reductase beta chain: B598_0826.
2. dADP <=> dATP. ATP + dADP <=> ADP + dATP (R01137, EC 2.7.4.6). Catalysed by nucleoside-diphosphate kinase: ndk (B598_0138).
3. New starting compound: GDP => dGDP. dGDP + Thioredoxin disulfide + H2O <=> GDP + Thioredoxin (R02019, EC 1.17.4.1). Catalysed by ribonucleoside-diphosphate reductase alpha chain: B598_0827; ribonucleoside-diphosphate reductase beta chain: B598_0826.
4. dGDP <=> dGTP. ATP + dGDP <=> ADP + dGTP (R01857, EC 2.7.4.6). Catalysed by nucleoside-diphosphate kinase: ndk.
5. New starting compound: CDP => dCDP. dCDP + Thioredoxin disulfide + H2O <=> Thioredoxin + CDP (R02024, EC 1.17.4.1). Catalysed by ribonucleoside-diphosphate reductase alpha chain: B598_0827; ribonucleoside-diphosphate reductase beta chain: B598_0826.
6. dCDP <=> dCTP. ATP + dCDP <=> ADP + dCTP (R02326, EC 2.7.4.6). Catalysed by nucleoside-diphosphate kinase: ndk.
7. New starting compound: UDP <=> dUDP. dUDP + Thioredoxin disulfide + H2O <=> Thioredoxin + UDP (R02018, EC 1.17.4.1). Catalysed by ribonucleoside-diphosphate reductase alpha chain: B598_0827; ribonucleoside-diphosphate reductase beta chain: B598_0826.
8. dUDP <=> dUTP. ATP + dUDP <=> ADP + dUTP (R02331, EC 2.7.4.6). Catalysed by nucleoside-diphosphate kinase: ndk.

[Pyrimidine ribonucleotide biosynthesis, UMP => UDP/UTP,CDP/CTP (module M00052, complete in this genome)]
1. UMP <=> UDP. ATP + UMP <=> ADP + UDP (R00158, EC 2.7.4.22). Catalysed by uridylate kinase: pyrH (B598_0056).
2. UDP <=> UTP. ATP + UDP <=> ADP + UTP (R00156, EC 2.7.4.6). Catalysed by nucleoside-diphosphate kinase: ndk.
3. UTP => CTP. ATP + UTP + Ammonia <=> ADP + Orthophosphate + CTP (R00571, EC 6.3.4.2). Catalysed by CTP synthase: pyrG (B598_0638). Alternatively: ATP + UTP + L-Glutamine + H2O <=> ADP + Orthophosphate + CTP + L-Glutamate (R00573, EC 6.3.4.2). Catalysed by CTP synthase: pyrG.
4. CTP <=> CDP. ATP + CDP <=> ADP + CTP (R00570, EC 2.7.4.6). Catalysed by nucleoside-diphosphate kinase: ndk.

[Pyrimidine deoxyribonucleotide biosynthesis, UDP => dTTP (module M00938, partly present)]
1. UDP <=> dUDP. Reaction R02018 (B598_0827, B598_0826), as in step 7 of module M00053.
2. dUDP <=> dUTP. Reaction R02331 (ndk), as in step 8 of module M00053.
3. dUTP => dUMP. dUTP + H2O <=> dUMP + Diphosphate (R02100, EC 3.6.1.23). Catalysed by dUTP diphosphatase: dut (B598_0379).
4. dUMP => dTMP. Reaction R02101 or R06613. No gene is listed for this step.
5. dTMP => dTDP. ATP + dTMP <=> ADP + dTDP (R02094, EC 2.7.4.9). Catalysed by dTMP kinase: tmk (B598_0555).
6. dTDP <=> dTTP. ATP + dTDP <=> ADP + dTTP (R02093, EC 2.7.4.6). Catalysed by nucleoside-diphosphate kinase: ndk.

[Adenine ribonucleotide degradation, AMP => Urate (module M00958, partly present)]
1. AMP => IMP. Reaction R00181. No gene is listed for this step.
2. IMP => Inosine. IMP + H2O <=> Inosine + Orthophosphate (R01126, EC 3.1.3.5). Catalysed by 5'/3'-nucleotidase: surE (B598_0569).
3. From the substrate of step 1: AMP => Adenosine. AMP + H2O <=> Adenosine + Orthophosphate (R00183, EC 3.1.3.5). Catalysed by 5'/3'-nucleotidase: surE.
4. Adenosine => Inosine. Adenosine + H2O <=> Inosine + Ammonia (R01560, EC 3.5.4.4). Catalysed by purine-nucleoside/S-methyl-5'-thioadenosine phosphorylase / adenosine deaminase: B598_0463.
5. Inosine <=> Hypoxanthine. Inosine + Orthophosphate <=> Hypoxanthine + alpha-D-Ribose 1-phosphate (R01863, EC 2.4.2.1). Catalysed by purine-nucleoside/S-methyl-5'-thioadenosine phosphorylase / adenosine deaminase: B598_0463.
6. Hypoxanthine => Xanthine. Reaction R01768 or R01769. No gene is listed for this step.
7. Xanthine => Urate. Reaction R02103 or R02107. No gene is listed for this step.

[Adenine ribonucleotide biosynthesis, IMP => ADP,ATP (module M00049, partly present)]
1. IMP => N6-(1,2-Dicarboxyethyl)-AMP. Reaction R01135. No gene is listed for this step.
2. N6-(1,2-Dicarboxyethyl)-AMP => AMP. Reaction R01083. No gene is listed for this step.
3. AMP <=> ADP. ATP + AMP <=> 2 ADP (R00127, EC 2.7.4.3). Catalysed by adenylate kinase: B598_0587.
4. ADP <=> ATP. ATP + NDP <=> ADP + Nucleoside triphosphate (R00331, EC 2.7.4.6). Catalysed by nucleoside-diphosphate kinase: ndk.

[Guanine ribonucleotide biosynthesis, IMP => GDP,GTP (module M00050, partly present)]
1. IMP => Xanthosine 5'-phosphate. Reaction R01130. No gene is listed for this step.
2. Xanthosine 5'-phosphate => GMP. Reaction R01230 or R01231. No gene is listed for this step.
3. GMP <=> GDP. ATP + GMP <=> ADP + GDP (R00332, EC 2.7.4.8). Catalysed by guanylate kinase: gmk (B598_0697).
4. GDP <=> GTP. ATP + GDP <=> ADP + GTP (R00330, EC 2.7.4.6). Catalysed by nucleoside-diphosphate kinase: ndk.

[Guanine ribonucleotide degradation, GMP => Urate (module M00959, partly present)]
1. GMP => Guanosine. GMP + H2O <=> Guanosine + Orthophosphate (R01227, EC 3.1.3.5). Catalysed by 5'/3'-nucleotidase: surE.
2. Guanosine <=> Guanine. Guanosine + Orthophosphate <=> Guanine + alpha-D-Ribose 1-phosphate (R02147, EC 2.4.2.1). Catalysed by purine-nucleoside/S-methyl-5'-thioadenosine phosphorylase / adenosine deaminase: B598_0463.
3. Guanine => Xanthine. Reaction R01676. No gene is listed for this step.
4. Xanthine => Urate. Reaction R02103 or R02107. No gene is listed for this step.

[Further reactions]
AMP => Adenine. AMP + H2O <=> Adenine + D-Ribose 5-phosphate (R00182, EC 3.2.2.4). Catalysed by AMP nucleosidase: B598_0928.
dGMP => Deoxyguanosine. dGMP + H2O <=> Deoxyguanosine + Orthophosphate (R01968, EC 3.1.3.5). Catalysed by 5'/3'-nucleotidase: surE.
dGMP <=> dGDP. ATP + dGMP <=> ADP + dGDP (R02090, EC 2.7.4.8). Catalysed by guanylate kinase: gmk.
UMP => Uridine. UMP + H2O <=> Uridine + Orthophosphate (R00963, EC 3.1.3.5). Catalysed by 5'/3'-nucleotidase: surE.
CMP => Cytidine. CMP + H2O <=> Cytidine + Orthophosphate (R00511, EC 3.1.3.5). Catalysed by 5'/3'-nucleotidase: surE.
CMP <=> CDP. ATP + CMP <=> ADP + CDP (R00512, EC 2.7.4.25). Catalysed by CMP/dCMP kinase: cmk (B598_0196).
dUMP => dUDP. ATP + dUMP <=> ADP + dUDP (R02098, EC 2.7.4.9). Catalysed by dTMP kinase: tmk.
dUMP => Deoxyuridine. dUMP + H2O <=> Deoxyuridine + Orthophosphate (R02102, EC 3.1.3.5). Catalysed by 5'/3'-nucleotidase: surE.
dCMP => Deoxycytidine. dCMP + H2O <=> Deoxycytidine + Orthophosphate (R01664, EC 3.1.3.5). Catalysed by 5'/3'-nucleotidase: surE.
dCMP <=> dCDP. ATP + dCMP <=> ADP + dCDP (R01665, EC 2.7.4.25). Catalysed by CMP/dCMP kinase: cmk.
dCTP => dUTP. dCTP + H2O <=> dUTP + Ammonia (R02325, EC 3.5.4.13). Catalysed by dCTP deaminase: dcd (B598_0443).
dTMP => Thymidine. dTMP + H2O <=> Thymidine + Orthophosphate (R01569, EC 3.1.3.5). Catalysed by 5'/3'-nucleotidase: surE.
dTTP => dTMP. dTTP + H2O <=> dTMP + Diphosphate (R11323, EC 3.6.1.-). Catalysed by nucleoside triphosphate pyrophosphatase: maf (B598_0350).
Adenosine <=> Adenine. Adenosine + Orthophosphate <=> Adenine + alpha-D-Ribose 1-phosphate (R01561, EC 2.4.2.1). Catalysed by purine-nucleoside/S-methyl-5'-thioadenosine phosphorylase / adenosine deaminase: B598_0463.
Xanthosine 5'-phosphate => Xanthosine. Xanthosine 5'-phosphate + H2O <=> Xanthosine + Orthophosphate (R02719, EC 3.1.3.5). Catalysed by 5'/3'-nucleotidase: surE.
UTP => UMP. UTP + H2O <=> UMP + Diphosphate (R00662, EC 3.6.1.-). Catalysed by nucleoside triphosphate pyrophosphatase: maf.
CTP => CMP. CTP + H2O <=> CMP + Diphosphate (R00515, EC 3.6.1.-). Catalysed by nucleoside triphosphate pyrophosphatase: maf.
XTP => Xanthosine 5'-phosphate. XTP + H2O <=> Xanthosine 5'-phosphate + Diphosphate (R02720, EC 3.6.1.66). Catalysed by XTP/dITP diphosphohydrolase: rdgB (B598_1053).
dIDP <=> dITP. ATP + dIDP <=> ADP + dITP (R03530, EC 2.7.4.6). Catalysed by nucleoside-diphosphate kinase: ndk.
dITP => 2'-Deoxyinosine 5'-phosphate. dITP + H2O <=> 2'-Deoxyinosine 5'-phosphate + Diphosphate (R03531, EC 3.6.1.66). Catalysed by XTP/dITP diphosphohydrolase: rdgB.
2'-Deoxyinosine 5'-phosphate => Deoxyinosine. 2'-Deoxyinosine 5'-phosphate + H2O <=> Deoxyinosine + Orthophosphate (R12958, EC 3.1.3.5). Catalysed by 5'/3'-nucleotidase: surE.
IDP <=> ITP. ATP + IDP <=> ADP + ITP (R00722, EC 2.7.4.6). Catalysed by nucleoside-diphosphate kinase: ndk.
dAMP <=> dADP. ATP + dAMP <=> ADP + dADP (R01547, EC 2.7.4.3). Catalysed by adenylate kinase: B598_0587.
dAMP => Deoxyadenosine. dAMP + H2O <=> Deoxyadenosine + Orthophosphate (R02088, EC 3.1.3.5). Catalysed by 5'/3'-nucleotidase: surE.

[Modules complete in this genome]
Pyrimidine ribonucleotide biosynthesis, UMP => UDP/UTP,CDP/CTP (M00052)
Deoxyribonucleotide biosynthesis, ADP/GDP/CDP/UDP => dATP/dGTP/dCTP/dUTP (M00053)
